Lactobacillus plantarum strain RI-514 (Tjmoutinho/Lactobacillus): Pyrimidine metabolism
Organism: Lactiplantibacillus plantarum
43 reactions and 40 genes.
The model file names no subsystems; reactions are grouped by the subsystem or pathway that their identifiers have in BiGG, VMH, KEGG or MetaCyc, so a group may be only a fragment of its pathway.

reaction | equation | compartment | EC | gene rule | PMID
rxn00364_c: ATP:CMP phosphotransferase | ATP + CMP + H+ <=> ADP + CDP | cytosol | 2.7.4.14, 2.7.4.25 | 1590_._383_._peg_._846 | -
rxn06076_c: 2'-Deoxycytidine diphosphate:oxidized-thioredoxin 2'-oxidoreductase | CDP + trdrd => H2O + dCDP + trdox | cytosol | 1.17.4.1 | 1590_._383_._peg_._1050 and 1590_._383_._peg_._26 and 1590_._383_._peg_._27 | -
rxn01673_c: ATP:dCDP phosphotransferase | ATP + dCDP <=> ADP + dCTP | cytosol | 2.7.4.6 | 1590_._383_._peg_._2951 | -
rxn01219_c: ATP:dCMP phosphotransferase | ATP + H+ + dCMP <=> ADP + dCDP | cytosol | 2.7.4.14, 2.7.4.25 | 1590_._383_._peg_._846 | -
rxn05289_c: NADPH:oxidized-thioredoxin oxidoreductase | NADPH + H+ + trdox <=> NADP + trdrd | cytosol | 1.6.4.5, 1.8.1.9 | 1590_._383_._peg_._1700 or 1590_._383_._peg_._190 | -
rxn05235_c: 2'-Deoxyuridine 5'-triphosphate:oxydized-thioredoxin 2'-oxidoreductase | CTP + trdrd => H2O + dCTP + trdox | cytosol | 1.17.4.2 | 1590_._383_._peg_._1108 | -
rxn05236_c: 2'-Deoxyuridine 5'-triphosphate:oxydized-thioredoxin 2'-oxidoreductase | UTP + trdrd => H2O + dUTP + trdox | cytosol | 1.17.4.2 | 1590_._383_._peg_._1108 | -
rxn01678_c: ATP:dUDP phosphotransferase | ATP + dUDP <=> ADP + dUTP | cytosol | 2.7.4.6 | 1590_._383_._peg_._2951 | -
rxn01519_c: dUTP nucleotidohydrolase | H2O + dUTP => PPi + 2 H+ + dUMP | cytosol | 3.6.1.19, 3.6.1.23 | 1590_._383_._peg_._49 or 1590_._383_._peg_._2345 | -
rxn01518_c: ATP:deoxyuridine 5'-phosphotransferase | ATP + Deoxyuridine <=> ADP + H+ + dUMP | cytosol | 2.7.1.21 | 1590_._383_._peg_._1827 | -
rxn01517_c: ATP:dUMP phosphotransferase | ATP + H+ + dUMP <=> ADP + dUDP | cytosol | 2.7.4.4, 2.7.4.9 | 1590_._383_._peg_._601 | -
rxn01520_c: 5,10-Methylenetetrahydrofolate:dUMP C-methyltransferase | 5-10-Methylenetetrahydrofolate + dUMP => dTMP + Dihydrofolate | cytosol | 2.1.1.45 | 1590_._383_._peg_._835 | -
rxn01143_c: ATP:thymidine 5'-phosphotransferase | ATP + Thymidine <=> ADP + H+ + dTMP | cytosol | 2.7.1.21 | 1590_._383_._peg_._1827 | -
rxn01513_c: ATP:dTMP phosphotransferase | ATP + H+ + dTMP <=> ADP + dTDP | cytosol | 2.7.4.12, 2.7.4.13, 2.7.4.9 | 1590_._383_._peg_._18 | -
rxn01512_c: ATP:dTDP phosphotransferase | ATP + dTDP <=> ADP + TTP | cytosol | 2.7.4.6 | 1590_._383_._peg_._2951 | -
rxn06075_c: 2'-Deoxyuridine 5'-diphosphate:oxidized-thioredoxin 2'-oxidoreductase | UDP + trdrd => H2O + dUDP + trdox | cytosol | 1.17.4.1 | 1590_._383_._peg_._1050 and 1590_._383_._peg_._26 and 1590_._383_._peg_._27 | -
rxn00409_c: ATP:CDP phosphotransferase | ATP + CDP <=> ADP + CTP | cytosol | 2.7.4.6 | 1590_._383_._peg_._2951 | -
rxn00410_c: UTP:ammonia ligase(ADP-forming) | ATP + NH3 + UTP <=> ADP + Phosphate + CTP + 2 H+ | cytosol | 6.3.4.2 | 1590_._383_._peg_._2731 or 1590_._383_._peg_._2188 | -
rxn01217_c: dCMP aminohydrolase | H2O + H+ + dCMP => NH3 + dUMP | cytosol | 3.5.4.12 | 1590_._383_._peg_._384 | -
rxn01362_c: Orotidine-5'-phosphate:diphosphate phospho-alpha-D-ribosyl-transferase | PRPP + Orotate => PPi + H+ + Orotidylic acid | cytosol | 2.4.2.10 | 1590_._383_._peg_._2152 or 1590_._383_._peg_._2322 | -
rxn00710_c: orotidine-5'-phosphate carboxy-lyase (UMP-forming) | H+ + Orotidylic acid => CO2 + UMP | cytosol | 4.1.1.23 | 1590_._383_._peg_._2151 | -
rxn00713_c: GTP:uridine 5'-phosphotransferase | GTP + Uridine <=> GDP + H+ + UMP | cytosol | 2.7.1.48 | 1590_._383_._peg_._2106 | -
rxn00119_c: ATP:UMP phosphotransferase | ATP + H+ + UMP <=> ADP + UDP | cytosol | 2.7.4.14, 2.7.4.22, 2.7.4.4 | 1590_._383_._peg_._3080 or 1590_._383_._peg_._601 | -
rxn00709_c: ATP:uridine 5'-phosphotransferase | ATP + Uridine <=> ADP + H+ + UMP | cytosol | 2.7.1.48 | 1590_._383_._peg_._2106 | -
rxn00715_c: ITP:uridine 5'-phosphotransferase | ITP + Uridine <=> H+ + IDP + UMP | cytosol | 2.7.1.48 | 1590_._383_._peg_._2106 | -
rxn00707_c: ITP:cytidine 5'-phosphotransferase | ITP + Cytidine <=> CMP + H+ + IDP | cytosol | 2.7.1.48 | 1590_._383_._peg_._846 | -
rxn01465_c: (S)-Dihydroorotate amidohydrolase | H2O + S-Dihydroorotate <=> H+ + N-Carbamoyl-L-aspartate | cytosol | 3.5.2.3 | 1590_._383_._peg_._2147 | -
rxn00369_c: GTP:cytidine 5'-phosphotransferase | GTP + Cytidine <=> GDP + CMP + H+ | cytosol | 2.7.1.-, 2.7.1.48 | 1590_._383_._peg_._2106 | -
rxn02762_c: 2',3'-Cyclic CMP 3'-nucleotidohydrolase | H2O + 2',3'-Cyclic CMP => H+ + 3'-CMP | cytosol | 3.1.4.16 | 1590_._383_._peg_._2351 | -
rxn00719_c: 5,6-Dihydrouracil:NAD+ oxidoreductase | NAD + Hydrouracil <=> NADH + H+ + Uracil | cytosol | 1.3.1.1 | 1590_._383_._peg_._294 | -
rxn00776_c: uracil hydro-lyase (adding D-ribose 5-phosphate;pseudouridine-5'-phosphate-forming) | Uracil + ribose-5-phosphate => H2O + Pseudouridine 5'-phosphate | cytosol | 3.2.-.-, 4.2.1.70 | 1590_._383_._peg_._1311 and 1590_._383_._peg_._761 and 1590_._383_._peg_._851 | -
rxn00711_c: UMP:diphosphate phospho-alpha-D-ribosyltransferase | Uracil + PRPP => PPi + H+ + UMP | cytosol | 2.4.2.9 | (1590_._383_._peg_._2145 or 1590_._383_._peg_._762) and 1590_._383_._peg_._1832 | -
rxn01366_c: Uridine:phosphate alpha-D-ribosyltransferase | Phosphate + Uridine <=> Uracil + Ribose 1-phosphate | cytosol | 2.4.2.2, 2.4.2.3 | 1590_._383_._peg_._921 | -
rxn02522_c: 2',3'-Cyclic UMP 3'-nucleotidohydrolase | H2O + 2',3'-Cyclic UMP => H+ + 3'-UMP | cytosol | 3.1.4.16 | 1590_._383_._peg_._2351 | -
rxn00414_c: hydrogen-carbonate:L-glutamine amido-ligase (ADP-forming, carbamate-phosphorylating) | H2O + 2 ATP + L-Glutamine + H2CO3 => 2 ADP + Phosphate + L-Glutamate + 2 H+ + Carbamoylphosphate | cytosol | 6.3.5.5 | (1590_._383_._peg_._2148 or 1590_._383_._peg_._2708 or 1590_._383_._peg_._763) and (1590_._383_._peg_._2149 or 1590_._383_._peg_._2709 or 1590_._383_._peg_._764) | -
rxn01018_c: Carbamoyl-phosphate:L-aspartate carbamoyltransferase | L-Aspartate + Carbamoylphosphate => Phosphate + H+ + N-Carbamoyl-L-aspartate | cytosol | 2.1.3.2 | 1590_._383_._peg_._2146 | -
rxn00365_c: ATP:cytidine 5'-phosphotransferase | ATP + Cytidine <=> ADP + CMP + H+ | cytosol | 2.7.1.-, 2.7.1.213, 2.7.1.48 | 1590_._383_._peg_._2106 | -
rxn01800_c: Deoxycytidine aminohydrolase | H2O + H+ + Deoxycytidine => NH3 + Deoxyuridine | cytosol | 3.5.4.14, 3.5.4.5 | 1590_._383_._peg_._613 | -
rxn01368_c: Cytidine aminohydrolase | H2O + H+ + Cytidine => NH3 + Uridine | cytosol | 3.5.4.5 | 1590_._383_._peg_._613 | -
rxn01027_c: 5,6-Dihydrothymine:NAD+ oxidoreductase | NAD + Dihydrothymine <=> NADH + H+ + Thymine | cytosol | 1.3.1.1 | 1590_._383_._peg_._294 | -
rxn00117_c: ATP:UDP phosphotransferase | ATP + UDP <=> ADP + UTP | cytosol | 2.7.4.6 | 1590_._383_._peg_._2951 | -
rxn00412_c: UTP:L-glutamine amido-ligase (ADP-forming) | H2O + ATP + L-Glutamine + UTP => ADP + Phosphate + L-Glutamate + CTP + 2 H+ | cytosol | 6.3.4.2 | 1590_._383_._peg_._2731 or 1590_._383_._peg_._2188 | -
rxn00368_c: UTP:cytidine 5'-phosphotransferase | UTP + Cytidine <=> UDP + CMP + H+ | cytosol | 2.7.1.48 | 1590_._383_._peg_._2106 | -

Genes: 1590_._383_._peg_._846, 1590_._383_._peg_._2951, 1590_._383_._peg_._1108, 1590_._383_._peg_._2151, 1590_._383_._peg_._384, 1590_._383_._peg_._2152, 1590_._383_._peg_._2322, 1590_._383_._peg_._2147, 1590_._383_._peg_._2106, 1590_._383_._peg_._2351, 1590_._383_._peg_._1827, 1590_._383_._peg_._294, 1590_._383_._peg_._1311, 1590_._383_._peg_._761, 1590_._383_._peg_._851, 1590_._383_._peg_._2145, 1590_._383_._peg_._762, 1590_._383_._peg_._1832, 1590_._383_._peg_._2731, 1590_._383_._peg_._2188, 1590_._383_._peg_._2146, 1590_._383_._peg_._2148, 1590_._383_._peg_._2708, 1590_._383_._peg_._763, 1590_._383_._peg_._2149, 1590_._383_._peg_._2709, 1590_._383_._peg_._764, 1590_._383_._peg_._921, 1590_._383_._peg_._601, 1590_._383_._peg_._613, 1590_._383_._peg_._1050, 1590_._383_._peg_._26, 1590_._383_._peg_._27, 1590_._383_._peg_._3080, 1590_._383_._peg_._49, 1590_._383_._peg_._2345, 1590_._383_._peg_._18, 1590_._383_._peg_._1700, 1590_._383_._peg_._190, 1590_._383_._peg_._835